ArabidopsisCoreModel (emilpaulitz/PCM): Alanine, aspartate and glutamate metabolism
Organism: Arabidopsis thaliana
3 reactions and 6 genes.

1. (S)-1-pyrroline-5-carboxylate:NAD+ oxidoreductase (R00707), EC 1.2.1.88
   2 H2O + NAD+ + 1-Pyrroline-5-carboxylate -> H+ + L-Glutamate + Nicotinamide adenine dinucleotide - reduced  (chloroplast)
   Genes: ALDH12A1 [At5g62530]

2. L-Aspartic acid:oxygen oxidoreductase (deaminating) (R00357), EC 1.4.3.16
   H2O + O2 + L-Aspartate -> Oxaloacetate + Ammonia + Hydrogen peroxide  (chloroplast)
   Genes: AO [At5g14760]

3. Asp aminotransferase (R00400), EC 2.6.1.12
   Oxaloacetate + L-Alanine <-> Pyruvate + L-Aspartate  (chloroplast)
   Genes: AAT [At2g22250] or ASP5 [At4g31990] or ASP3 [At5g11520] or ASP2 [At5g19550]

Genes: AO, ALDH12A1, AAT, ASP5, ASP3, ASP2